# Peptidoglycan biosynthesis - Escherichia coli O17:K52:H18 UMN026 (ExPEC)
KEGG pathway eum00550
Organism: Escherichia coli O17:K52:H18 UMN026 (ExPEC) (Prokaryotes > Bacteria > Enterobacteria > Escherichia)
The steps and any description are KEGG's general ones. This genome's genes are matched to them by orthology.
Class: Metabolism > Glycan biosynthesis and metabolism

Reactions
* UDP-N-acetyl-alpha-D-glucosamine => UDP-N-acetyl-3-(1-carboxyvinyl)-D-glucosamine. Phosphoenolpyruvate + UDP-N-acetyl-alpha-D-glucosamine <=> UDP-N-acetyl-3-(1-carboxyvinyl)-D-glucosamine + Orthophosphate (R00660, EC 2.5.1.7). Catalysed by UDP-N-acetylglucosamine 1-carboxyvinyltransferase: murA (ECUMN_3669).
* UDP-N-acetyl-3-(1-carboxyvinyl)-D-glucosamine => UDP-N-acetylmuramate. UDP-N-acetylmuramate + NAD+ <=> UDP-N-acetyl-3-(1-carboxyvinyl)-D-glucosamine + NADH + H+ (R03191, EC 1.3.1.98). Catalysed by UDP-N-acetylmuramate dehydrogenase: murB (ECUMN_4498.6).
* UDP-N-acetylmuramate => UDP-N-acetylmuramoyl-L-alanine. ATP + UDP-N-acetylmuramate + L-Alanine <=> ADP + Orthophosphate + UDP-N-acetylmuramoyl-L-alanine (R03193, EC 6.3.2.8). Catalysed by UDP-N-acetylmuramate--alanine ligase: murC (ECUMN_0091).
* UDP-N-acetylmuramoyl-L-alanine => UDP-N-acetylmuramoyl-L-alanyl-D-glutamate. ATP + UDP-N-acetylmuramoyl-L-alanine + D-Glutamate <=> ADP + Orthophosphate + UDP-N-acetylmuramoyl-L-alanyl-D-glutamate (R02783, EC 6.3.2.9). Catalysed by UDP-N-acetylmuramoylalanine--D-glutamate ligase: murD (ECUMN_0088).
* UDP-N-acetylmuramoyl-L-alanyl-gamma-D-glutamyl-L-lysine + D-Alanyl-D-alanine => UDPMurNAc(oyl-L-Ala-D-gamma-Glu-L-Lys-D-Ala-D-Ala). ATP + UDP-N-acetylmuramoyl-L-alanyl-gamma-D-glutamyl-L-lysine + D-Alanyl-D-alanine <=> ADP + Orthophosphate + UDPMurNAc(oyl-L-Ala-D-gamma-Glu-L-Lys-D-Ala-D-Ala) (R04573, EC 6.3.2.10). Catalysed by UDP-N-acetylmuramoyl-tripeptide--D-alanyl-D-alanine ligase: murF (ECUMN_0086).
* UDPMurNAc(oyl-L-Ala-D-gamma-Glu-L-Lys-D-Ala-D-Ala) + di-trans,poly-cis-Undecaprenyl phosphate => MurAc(oyl-L-Ala-D-gamma-Glu-L-Lys-D-Ala-D-Ala)-diphospho-undecaprenol. UDPMurNAc(oyl-L-Ala-D-gamma-Glu-L-Lys-D-Ala-D-Ala) + di-trans,poly-cis-Undecaprenyl phosphate <=> UMP + MurAc(oyl-L-Ala-D-gamma-Glu-L-Lys-D-Ala-D-Ala)-diphospho-undecaprenol (R05629, EC 2.7.8.13). Catalysed by phospho-N-acetylmuramoyl-pentapeptide-transferase: mraY (ECUMN_0087).
* MurAc(oyl-L-Ala-D-gamma-Glu-L-Lys-D-Ala-D-Ala)-diphospho-undecaprenol => Undecaprenyl-diphospho-N-acetylmuramoyl-(N-acetylglucosamine)-L-alanyl-gamma-D-glutamyl-L-lysyl-D-alanyl-D-alanine. MurAc(oyl-L-Ala-D-gamma-Glu-L-Lys-D-Ala-D-Ala)-diphospho-undecaprenol + UDP-N-acetyl-alpha-D-glucosamine <=> Undecaprenyl-diphospho-N-acetylmuramoyl-(N-acetylglucosamine)-L-alanyl-gamma-D-glutamyl-L-lysyl-D-alanyl-D-alanine + UDP (R05662, EC 2.4.1.227). Catalysed by UDP-N-acetylglucosamine--N-acetylmuramyl-(pentapeptide) pyrophosphoryl-undecaprenol N-acetylglucosamine transferase: murG (ECUMN_0090).
* UDP-N-acetylmuramoyl-L-alanyl-D-glutamate => UDP-N-acetylmuramoyl-L-alanyl-gamma-D-glutamyl-meso-2,6-diaminopimelate. ATP + UDP-N-acetylmuramoyl-L-alanyl-D-glutamate + meso-2,6-Diaminoheptanedioate <=> ADP + Orthophosphate + UDP-N-acetylmuramoyl-L-alanyl-gamma-D-glutamyl-meso-2,6-diaminopimelate (R02788, EC 6.3.2.13). Catalysed by UDP-N-acetylmuramoyl-L-alanyl-D-glutamate--2,6-diaminopimelate ligase: murE (ECUMN_0085).
* UDP-N-acetylmuramoyl-L-alanyl-gamma-D-glutamyl-meso-2,6-diaminopimelate + D-Alanyl-D-alanine => UDP-N-acetylmuramoyl-L-alanyl-D-glutamyl-6-carboxy-L-lysyl-D-alanyl-D-alanine. ATP + UDP-N-acetylmuramoyl-L-alanyl-gamma-D-glutamyl-meso-2,6-diaminopimelate + D-Alanyl-D-alanine <=> ADP + Orthophosphate + UDP-N-acetylmuramoyl-L-alanyl-D-glutamyl-6-carboxy-L-lysyl-D-alanyl-D-alanine (R04617, EC 6.3.2.10). Catalysed by UDP-N-acetylmuramoyl-tripeptide--D-alanyl-D-alanine ligase: murF.
* UDP-N-acetylmuramoyl-L-alanyl-D-glutamyl-6-carboxy-L-lysyl-D-alanyl-D-alanine + di-trans,poly-cis-Undecaprenyl phosphate => Undecaprenyl-diphospho-N-acetylmuramoyl-L-alanyl-D-glutamyl-meso-2,6-diaminopimeloyl-D-alanyl-D-alanine. UDP-N-acetylmuramoyl-L-alanyl-D-glutamyl-6-carboxy-L-lysyl-D-alanyl-D-alanine + di-trans,poly-cis-Undecaprenyl phosphate <=> UMP + Undecaprenyl-diphospho-N-acetylmuramoyl-L-alanyl-D-glutamyl-meso-2,6-diaminopimeloyl-D-alanyl-D-alanine (R05630, EC 2.7.8.13). Catalysed by phospho-N-acetylmuramoyl-pentapeptide-transferase: mraY.
* Undecaprenyl-diphospho-N-acetylmuramoyl-L-alanyl-D-glutamyl-meso-2,6-diaminopimeloyl-D-alanyl-D-alanine => Undecaprenyl-diphospho-N-acetylmuramoyl-(N-acetylglucosamine)-L-alanyl-D-glutamyl-meso-2,6-diaminopimeloyl-D-alanyl-D-alanine. Undecaprenyl-diphospho-N-acetylmuramoyl-L-alanyl-D-glutamyl-meso-2,6-diaminopimeloyl-D-alanyl-D-alanine + UDP-N-acetyl-alpha-D-glucosamine <=> Undecaprenyl-diphospho-N-acetylmuramoyl-(N-acetylglucosamine)-L-alanyl-D-glutamyl-meso-2,6-diaminopimeloyl-D-alanyl-D-alanine + UDP (R05032, EC 2.4.1.227). Catalysed by UDP-N-acetylglucosamine--N-acetylmuramyl-(pentapeptide) pyrophosphoryl-undecaprenol N-acetylglucosamine transferase: murG.
* UDP-N-acetyl-3-(1-carboxyvinyl)-D-glucosamine => UDP-N-acetylmuramate. UDP-N-acetylmuramate + NADP+ <=> UDP-N-acetyl-3-(1-carboxyvinyl)-D-glucosamine + NADPH + H+ (R03192, EC 1.3.1.98). Catalysed by UDP-N-acetylmuramate dehydrogenase: murB.
* D-Alanine <=> D-Alanyl-D-alanine. ATP + 2 D-Alanine <=> ADP + Orthophosphate + D-Alanyl-D-alanine (R01150, EC 6.3.2.4). Catalysed by D-alanine-D-alanine ligase: ddlB (ECUMN_0092), ddlA (ECUMN_0418).
* trans,trans-Farnesyl diphosphate => di-trans,poly-cis-Undecaprenyl diphosphate. trans,trans-Farnesyl diphosphate + 8 Isopentenyl diphosphate <=> di-trans,poly-cis-Undecaprenyl diphosphate + 8 Diphosphate (R06447, EC 2.5.1.31). Catalysed by undecaprenyl diphosphate synthase: ispU (ECUMN_0171).
* di-trans,poly-cis-Undecaprenyl diphosphate => di-trans,poly-cis-Undecaprenyl phosphate. di-trans,poly-cis-Undecaprenyl diphosphate + H2O <=> di-trans,poly-cis-Undecaprenyl phosphate + Orthophosphate (R05627, EC 3.6.1.27). Catalysed by undecaprenyl-diphosphatase: bacA (ECUMN_3540); undecaprenyl-diphosphatase: ybjG (ECUMN_1031).

Other genes on the map
* mtgA (ECUMN_3688): biosynthetic peptidoglycan transglycosylase [K03814; EC 2.4.99.28]
* mrcA (ECUMN_3854): fused penicillin-binding protein 1a: murein transglycosylase; murein transpeptidase [K05366; EC 2.4.99.28, 3.4.16.4]
* mrcB (ECUMN_0146): fused glycosyl transferase; transpeptidase [K05365; EC 2.4.99.28, 3.4.16.4]
* pbpC (ECUMN_2839): fused transglycosylase; transpeptidase [K05367; EC 2.4.99.28]
* ftsW (ECUMN_0089): integral membrane protein involved in stabilizing FstZ ring during cell division [K03588; EC 2.4.99.28]
* mrdB (ECUMN_0728): cell wall shape-determining protein [K05837; EC 2.4.99.28]
* mrdA (ECUMN_0729): transpeptidase involved in peptidoglycan synthesis (penicillin-binding protein 2) [K05515; EC 3.4.16.4]
* ftsI (ECUMN_0084): transpeptidase involved in septal peptidoglycan synthesis (penicillin-binding protein 3) [K03587; EC 3.4.16.4]
* dacA (ECUMN_0725): D-alanyl-D-alanine carboxypeptidase (penicillin-binding protein 5) [K07258; EC 3.4.16.4]
* dacC (ECUMN_1029): D-alanyl-D-alanine carboxypeptidase (penicillin-binding protein 6a) [K07258; EC 3.4.16.4]
* dacD (ECUMN_2356): D-alanyl-D-alanine carboxypeptidase (penicillin-binding protein 6b) [K07258; EC 3.4.16.4]
* dacB (ECUMN_3662): D-alanyl-D-alanine carboxypeptidase [K07259; EC 3.4.16.4, 3.4.21.-]
* murQ (ECUMN_2751): D-lactyl ether N-acetylmuramic-6-phosphate acid etherase; beta-lactamase family [K21469; EC 3.4.16.4]
